Path2Models BMID000000141980: genome-scale metabolic model of Prevotella ruminicola (strain ATCC 19189 / JCM 8958 / 23)
Generated automatically from KEGG and MetaCyc with the SuBliMinaL Toolbox for the Path2Models project (PMID 24180668). The file also holds 1441 placeholder transport steps without genes, one for each metabolite, which are not listed.

The model has 1415 reactions, 2819 metabolites and 1049 genes. Metabolites by compartment: intracellular 1393, extracellular 1393, biomass 33.
The model assigns no subsystems; reactions are grouped by the KEGG pathway of their KEGG reaction, so a group may be only a fragment of its pathway. Arrows are two-way because the pipeline did not curate directions.

Subsystems (reactions, genes):
- Reactions with no subsystem: 565, 336
- Purine metabolism: 82, 84
- Pyrimidine metabolism: 73, 61
- Porphyrin and chlorophyll metabolism: 41, 35
- Glycolysis / Gluconeogenesis: 37, 53
- Arginine and proline metabolism: 35, 54
- Pyruvate metabolism: 32, 39
- Amino sugar and nucleotide sugar metabolism: 31, 61
- Cysteine and methionine metabolism: 31, 36
- Glycine, serine and threonine metabolism: 29, 44
- Phenylalanine, tyrosine and tryptophan biosynthesis: 29, 38
- Fatty acid biosynthesis: 27, 7
- One carbon pool by folate: 26, 23
- Starch and sucrose metabolism: 25, 37
- Glyoxylate and dicarboxylate metabolism: 25, 28
- Valine, leucine and isoleucine biosynthesis: 25, 19
- Galactose metabolism: 24, 21
- Alanine, aspartate and glutamate metabolism: 24, 53
- Methane metabolism: 23, 39
- Folate biosynthesis: 23, 16
- Nicotinate and nicotinamide metabolism: 23, 16
- Aminoacyl-tRNA biosynthesis: 22, 43
- Carbon fixation in photosynthetic organisms: 21, 30
- Carbon fixation pathways in prokaryotes: 21, 40
- Fructose and mannose metabolism: 20, 40
- Pantothenate and CoA biosynthesis: 20, 29
- Pentose phosphate pathway: 19, 25
- Citrate cycle (TCA cycle): 19, 23
- Pentose and glucuronate interconversions: 18, 25
- Terpenoid backbone biosynthesis: 16, 22
- Vitamin B6 metabolism: 16, 11
- Lysine biosynthesis: 15, 23
- Peptidoglycan biosynthesis: 15, 21
- Valine, leucine and isoleucine degradation: 13, 12
- Ubiquinone and other terpenoid-quinone biosynthesis: 13, 14
- Lipopolysaccharide biosynthesis: 12, 19
- Glycerophospholipid metabolism: 11, 13
- Histidine metabolism: 11, 18
- Riboflavin metabolism: 11, 11
- Thiamine metabolism: 10, 12
- Nitrogen metabolism: 9, 22
- Cyanoamino acid metabolism: 8, 16
- Propanoate metabolism: 8, 9
- Butanoate metabolism: 8, 18
- Biotin metabolism: 8, 4
- D-Glutamine and D-glutamate metabolism: 7, 27
- Phenylalanine metabolism: 7, 11
- Selenocompound metabolism: 7, 5
- Streptomycin biosynthesis: 7, 15
- Glycerolipid metabolism: 6, 6
- Inositol phosphate metabolism: 5, 6
- Glutathione metabolism: 5, 8
- Biosynthesis of unsaturated fatty acids: 4, 4
- Taurine and hypotaurine metabolism: 4, 14
- C5-Branched dibasic acid metabolism: 4, 7
- Tyrosine metabolism: 4, 6
- Polyketide sugar unit biosynthesis: 4, 10
- Sulfur metabolism: 3, 10
- Glucosinolate biosynthesis: 3, 2
- Sphingolipid metabolism: 3, 5
- Polycyclic aromatic hydrocarbon degradation: 3, 2
- Glycosaminoglycan degradation: 3, 3
- Benzoate degradation: 3, 0
- Ascorbate and aldarate metabolism: 2, 6
- Lysine degradation: 2, 2
- Novobiocin biosynthesis: 2, 5
- Isoquinoline alkaloid biosynthesis: 2, 4
- Tropane, piperidine and pyridine alkaloid biosynthesis: 2, 6
- beta-Alanine metabolism: 2, 4
- D-Alanine metabolism: 2, 3
- Arachidonic acid metabolism: 2, 2
- Lipoic acid metabolism: 2, 1
- Glycosphingolipid biosynthesis - ganglio series: 2, 2
- Phenylpropanoid biosynthesis: 2, 8
- Dioxin degradation: 2, 0
- Monoterpenoid biosynthesis: 2, 0
- Biosynthesis of siderophore group nonribosomal peptides: 1, 2
- Benzoxazinoid biosynthesis: 1, 3
- Butirosin and neomycin biosynthesis: 1, 2
- Biosynthesis of vancomycin group antibiotics: 1, 2
- Fatty acid elongation: 1, 2
- Fatty acid degradation: 1, 2
- Zeatin biosynthesis: 1, 1
- N-Glycan biosynthesis: 1, 1
- Biosynthesis of ansamycins: 1, 1
- Xylene degradation: 1, 0
- Retinol metabolism: 1, 2
- Tryptophan metabolism: 1, 0

Biomass reaction BIOMASS_REACTION: glycine + L-tyrosine zwitterion + L-aspartate(1-) + L-lysinium(1+) + L-threonine zwitterion + L-isoleucine zwitterion + L-leucine zwitterion + L-valine zwitterion + L-argininium(1+) + L-asparagine zwitterion + glutamate(1-) + L-glutamine zwitterion + L-proline + L-histidine zwitterion + L-alanine zwitterion + L-serine + L-cysteine zwitterion + L-methionine zwitterion + L-phenylalanine + L-tryptophan zwitterion + AMP + GMP(3-) + CMP + UMP(2-) + dAMP + dGMP(2-) + dCMP(2-) + dTMP + glycogen + ATP => ADP + phosphate + biomass